Metabolic pathways - Acinetobacter baumannii AB0057 (part 4 of 7)
KEGG pathway abn01100
Organism: Acinetobacter baumannii AB0057 (Prokaryotes > Bacteria > other Gammaproteobacteria > Acinetobacter)
Projected from a reference pathway through KEGG orthologs, so not all of it need apply to this organism.

Riboflavin biosynthesis, plants and bacteria, GTP => riboflavin/FMN/FAD (module M00125, partly present):
(4) 5-Amino-6-(5'-phospho-D-ribitylamino)uracil <=> 5-Amino-6-(1-D-ribitylamino)uracil. Reaction R07280. No gene is listed for this step.
(5) New starting compound: D-Ribulose 5-phosphate <=> L-3,4-Dihydroxybutan-2-one 4-phosphate. D-Ribulose 5-phosphate <=> L-3,4-Dihydroxybutan-2-one 4-phosphate + Formate (R07281, EC 4.1.99.12). Catalysed by 3,4-dihydroxy 2-butanone 4-phosphate synthase: AB57_0876; 3,4-dihydroxy 2-butanone 4-phosphate synthase / GTP cyclohydrolase II: AB57_3838.
(6) 5-Amino-6-(1-D-ribitylamino)uracil + L-3,4-Dihydroxybutan-2-one 4-phosphate <=> 6,7-Dimethyl-8-(D-ribityl)lumazine. 5-Amino-6-(1-D-ribitylamino)uracil + L-3,4-Dihydroxybutan-2-one 4-phosphate <=> 6,7-Dimethyl-8-(D-ribityl)lumazine + 2 H2O + Orthophosphate (R04457, EC 2.5.1.78). Catalysed by 6,7-dimethyl-8-ribityllumazine synthase: AB57_3839.
(7) 6,7-Dimethyl-8-(D-ribityl)lumazine <=> Riboflavin. 2 6,7-Dimethyl-8-(D-ribityl)lumazine <=> Riboflavin + 5-Amino-6-(1-D-ribitylamino)uracil (R00066, EC 2.5.1.9). Catalysed by riboflavin synthase: AB57_0314.
(8) Riboflavin <=> FMN. ATP + Riboflavin <=> ADP + FMN (R00549, EC 2.7.1.26). Catalysed by riboflavin kinase / FMN adenylyltransferase: AB57_0062.
(9) FMN <=> FAD. ATP + FMN <=> Diphosphate + FAD (R00161, EC 2.7.7.2). Catalysed by riboflavin kinase / FMN adenylyltransferase: AB57_0062.

Pentose phosphate pathway (Pentose phosphate cycle) (module M00004, partly present):
(1) beta-D-Glucose 6-phosphate <=> D-Glucono-1,5-lactone 6-phosphate. Reaction R02736 or R10907. No gene is listed for this step.
(2) D-Glucono-1,5-lactone 6-phosphate <=> 6-Phospho-D-gluconate. D-Glucono-1,5-lactone 6-phosphate + H2O <=> 6-Phospho-D-gluconate (R02035, EC 3.1.1.31). Catalysed by 6-phosphogluconolactonase: AB57_2373.
(3) 6-Phospho-D-gluconate <=> D-Ribulose 5-phosphate. Reaction R01528 or R10221. No gene is listed for this step.
(4) D-Ribulose 5-phosphate <=> D-Xylulose 5-phosphate. Reaction R01529 (AB57_0753), as in step 4 of module M00007.
(5) From the product of step 3: D-Ribulose 5-phosphate <=> D-Ribose 5-phosphate. Reaction R01056 (AB57_2251), as in step 5 of module M00007.
(6) D-Ribose 5-phosphate + D-Xylulose 5-phosphate <=> Sedoheptulose 7-phosphate + D-Glyceraldehyde 3-phosphate. Reaction R01641 (AB57_1046, AB57_1047, AB57_1762), as in step 3 of module M00007.
(7) Sedoheptulose 7-phosphate + D-Glyceraldehyde 3-phosphate <=> D-Erythrose 4-phosphate + D-Fructose 6-phosphate. Reaction R08575 (AB57_2386), as in step 2 of module M00007.
(8) D-Erythrose 4-phosphate + D-Xylulose 5-phosphate <=> D-Fructose 6-phosphate + D-Glyceraldehyde 3-phosphate. Reaction R01067 (AB57_1046, AB57_1047, AB57_1762), as in step 1 of module M00007.
(9) D-Fructose 6-phosphate <=> alpha-D-Glucose 6-phosphate. alpha-D-Glucose 6-phosphate <=> D-Fructose 6-phosphate (R13199, EC 5.3.1.9). Catalysed by glucose-6-phosphate isomerase: gpi (AB57_06160).
(10) alpha-D-Glucose 6-phosphate <=> beta-D-Glucose 6-phosphate (R02739, EC 5.3.1.9). Catalysed by glucose-6-phosphate isomerase: gpi.

Ubiquinone biosynthesis, prokaryotes, chorismate (+ polyprenyl-PP) => ubiquinol (module M00117, partly present):
(1) Chorismate <=> 4-Hydroxybenzoate. 4-Hydroxybenzoate + Pyruvate <=> Chorismate (R01302, EC 4.1.3.40). Catalysed by chorismate lyase: AB57_2782.
(2) 4-Hydroxybenzoate + all-trans-Polyprenyl diphosphate <=> 4-Hydroxy-3-polyprenylbenzoate. all-trans-Polyprenyl diphosphate + 4-Hydroxybenzoate <=> 4-Hydroxy-3-polyprenylbenzoate + Diphosphate (R05000, EC 2.5.1.39). Catalysed by 4-hydroxybenzoate polyprenyltransferase: AB57_2781.
(3) 4-Hydroxy-3-polyprenylbenzoate <=> 2-Polyprenylphenol. Reaction R04985. No gene is listed for this step.
(4) 2-Polyprenylphenol <=> 2-Polyprenyl-6-hydroxyphenol. 2-Polyprenylphenol + NADPH + H+ + Oxygen <=> 2-Polyprenyl-6-hydroxyphenol + NADP+ + H2O (R08768, EC 1.14.13.240). Catalysed by 2-polyprenylphenol 6-hydroxylase: AB57_1121.
(5) 2-Polyprenyl-6-hydroxyphenol <=> 2-Polyprenyl-6-methoxyphenol. 2-Polyprenyl-6-hydroxyphenol + S-Adenosyl-L-methionine <=> 2-Polyprenyl-6-methoxyphenol + S-Adenosyl-L-homocysteine (R08769, EC 2.1.1.222). Catalysed by 2-polyprenyl-6-hydroxyphenyl methylase / 3-demethylubiquinone-9 3-methyltransferase: AB57_0076.
(6) 2-Polyprenyl-6-methoxyphenol <=> 2-Methoxy-6-all-trans-polyprenyl-1,4-benzoquinol. 2-Polyprenyl-6-methoxyphenol + Oxygen <=> 2-Methoxy-6-all-trans-polyprenyl-1,4-benzoquinol + H2O (R12658, EC 1.14.13.-). Catalysed by 2-octaprenyl-6-methoxyphenol hydroxylase: AB57_1120.
(7) 2-Methoxy-6-all-trans-polyprenyl-1,4-benzoquinol <=> 5-Methoxy-2-methyl-3-(all-trans-polyprenyl)benzene-1,4-diol. S-Adenosyl-L-methionine + 2-Methoxy-6-all-trans-polyprenyl-1,4-benzoquinol <=> S-Adenosyl-L-homocysteine + 5-Methoxy-2-methyl-3-(all-trans-polyprenyl)benzene-1,4-diol (R09737, EC 2.1.1.201). Catalysed by demethylmenaquinone methyltransferase / 2-methoxy-6-polyprenyl-1,4-benzoquinol methylase: AB57_0429.
(8) 5-Methoxy-2-methyl-3-(all-trans-polyprenyl)benzene-1,4-diol <=> 3-Demethylubiquinol. 5-Methoxy-2-methyl-3-(all-trans-polyprenyl)benzene-1,4-diol + Reduced acceptor + Oxygen <=> 3-Demethylubiquinol + Acceptor + H2O (R12067, EC 1.14.99.60). Catalysed by 3-demethoxyubiquinol 3-hydroxylase: AB57_2467.
(9) 3-Demethylubiquinol <=> Ubiquinol. S-Adenosyl-L-methionine + 3-Demethylubiquinol <=> S-Adenosyl-L-homocysteine + Ubiquinol (R12657, EC 2.1.1.64). Catalysed by 2-polyprenyl-6-hydroxyphenyl methylase / 3-demethylubiquinone-9 3-methyltransferase: AB57_0076.

C5 isoprenoid biosynthesis, non-mevalonate pathway (module M00096, partly present):
(1) D-Glyceraldehyde 3-phosphate + Pyruvate <=> 1-Deoxy-D-xylulose 5-phosphate. Pyruvate + D-Glyceraldehyde 3-phosphate <=> 1-Deoxy-D-xylulose 5-phosphate + CO2 (R05636, EC 2.2.1.7). Catalysed by 1-deoxy-D-xylulose-5-phosphate synthase: AB57_3558.
(2) 1-Deoxy-D-xylulose 5-phosphate <=> 2-C-Methyl-D-erythritol 4-phosphate. 2-C-Methyl-D-erythritol 4-phosphate + NADP+ <=> 1-Deoxy-D-xylulose 5-phosphate + NADPH + H+ (R05688, EC 1.1.1.267). Catalysed by 1-deoxy-D-xylulose-5-phosphate reductoisomerase: AB57_2316.
(3) 2-C-Methyl-D-erythritol 4-phosphate <=> 4-(Cytidine 5'-diphospho)-2-C-methyl-D-erythritol. 2-C-Methyl-D-erythritol 4-phosphate + CTP <=> 4-(Cytidine 5'-diphospho)-2-C-methyl-D-erythritol + Diphosphate (R05633, EC 2.7.7.60). Catalysed by 2-C-methyl-D-erythritol 4-phosphate cytidylyltransferase: AB57_2227.
(4) 4-(Cytidine 5'-diphospho)-2-C-methyl-D-erythritol <=> 2-Phospho-4-(cytidine 5'-diphospho)-2-C-methyl-D-erythritol. 4-(Cytidine 5'-diphospho)-2-C-methyl-D-erythritol + ATP <=> 2-Phospho-4-(cytidine 5'-diphospho)-2-C-methyl-D-erythritol + ADP (R05634, EC 2.7.1.148). Catalysed by 4-diphosphocytidyl-2-C-methyl-D-erythritol kinase: AB57_0883.
(5) 2-Phospho-4-(cytidine 5'-diphospho)-2-C-methyl-D-erythritol <=> 2-C-Methyl-D-erythritol 2,4-cyclodiphosphate. 2-Phospho-4-(cytidine 5'-diphospho)-2-C-methyl-D-erythritol <=> 2-C-Methyl-D-erythritol 2,4-cyclodiphosphate + CMP (R05637, EC 4.6.1.12). Catalysed by 2-C-methyl-D-erythritol 2,4-cyclodiphosphate synthase: AB57_2327.
(6) 2-C-Methyl-D-erythritol 2,4-cyclodiphosphate <=> 1-Hydroxy-2-methyl-2-butenyl 4-diphosphate. 2-C-Methyl-D-erythritol 2,4-cyclodiphosphate + 2 Reduced ferredoxin <=> 1-Hydroxy-2-methyl-2-butenyl 4-diphosphate + H2O + 2 Oxidized ferredoxin (R08689, EC 1.17.7.1). Catalysed by (E)-4-hydroxy-3-methylbut-2-enyl-diphosphate synthase: AB57_0604. Alternatively: 1-Hydroxy-2-methyl-2-butenyl 4-diphosphate + H2O + Oxidized flavodoxin <=> 2-C-Methyl-D-erythritol 2,4-cyclodiphosphate + Reduced flavodoxin (R10859, EC 1.17.7.3). Catalysed by (E)-4-hydroxy-3-methylbut-2-enyl-diphosphate synthase: AB57_0604.
(7) 1-Hydroxy-2-methyl-2-butenyl 4-diphosphate <=> Isopentenyl diphosphate. 1-Hydroxy-2-methyl-2-butenyl 4-diphosphate + 2 Reduced ferredoxin + 2 H+ <=> Isopentenyl diphosphate + 2 Oxidized ferredoxin + H2O (R05884, EC 1.17.7.4). Catalysed by 4-hydroxy-3-methylbut-2-en-1-yl diphosphate reductase: AB57_3626.
(8) Isopentenyl diphosphate <=> Dimethylallyl diphosphate. Reaction R01123. No gene is listed for this step.

Cobalamin biosynthesis, cobyrinate a,c-diamide => cobalamin (module M00122, partly present):
(1) Cob(II)yrinate a,c diamide <=> Adenosyl cobyrinate a,c diamide. 2 ATP + 2 Cob(II)yrinate a,c diamide + [Reduced NADPH---hemoprotein reductase] <=> 2 Triphosphate + 2 Adenosyl cobyrinate a,c diamide + [Oxidized NADPH---hemoprotein reductase] (R12184, EC 2.5.1.17). Catalysed by cob(I)alamin adenosyltransferase: AB57_3382.
(2) Adenosyl cobyrinate a,c diamide <=> Adenosyl cobyrinate hexaamide. Reaction R05225. No gene is listed for this step.
(3) Adenosyl cobyrinate hexaamide <=> Adenosyl cobinamide. Reaction R07302. No gene is listed for this step.
(4) Adenosyl cobinamide <=> Adenosyl cobinamide phosphate. Adenosyl cobinamide + ATP <=> Adenosyl cobinamide phosphate + ADP (R05221, EC 2.7.1.156). Catalysed by adenosylcobinamide kinase / adenosylcobinamide-phosphate guanylyltransferase: AB57_1884. Alternatively: Adenosyl cobinamide + GTP <=> Adenosyl cobinamide phosphate + GDP (R06558, EC 2.7.1.156). Catalysed by adenosylcobinamide kinase / adenosylcobinamide-phosphate guanylyltransferase: AB57_1884.
(5) Adenosyl cobinamide phosphate <=> Adenosine-GDP-cobinamide. Adenosyl cobinamide phosphate + GTP <=> Adenosine-GDP-cobinamide + Diphosphate (R05222, EC 2.7.7.62). Catalysed by adenosylcobinamide kinase / adenosylcobinamide-phosphate guanylyltransferase: AB57_1884.
(6) New starting compound: Dimethylbenzimidazole <=> N1-(5-Phospho-alpha-D-ribosyl)-5,6-dimethylbenzimidazole. Nicotinate D-ribonucleotide + Dimethylbenzimidazole <=> Nicotinate + N1-(5-Phospho-alpha-D-ribosyl)-5,6-dimethylbenzimidazole + H+ (R04148, EC 2.4.2.21). Catalysed by nicotinate-nucleotide--dimethylbenzimidazole phosphoribosyltransferase: AB57_1885.
(7) N1-(5-Phospho-alpha-D-ribosyl)-5,6-dimethylbenzimidazole <=> alpha-Ribazole. N1-(5-Phospho-alpha-D-ribosyl)-5,6-dimethylbenzimidazole + H2O <=> alpha-Ribazole + Orthophosphate (R04594, EC 3.1.3.73). Catalysed by alpha-ribazole phosphatase: AB57_1886.
(8) Adenosine-GDP-cobinamide + alpha-Ribazole <=> Cobamide coenzyme. Cobamide coenzyme + GMP <=> Adenosine-GDP-cobinamide + alpha-Ribazole (R05223, EC 2.7.8.26). Catalysed by adenosylcobinamide-GDP ribazoletransferase: AB57_1888.

De novo pyrimidine biosynthesis, glutamine (+ PRPP) => UMP (module M00051, partly present):
(1) L-Glutamine <=> Carbamoyl phosphate. 2 ATP + L-Glutamine + HCO3- + H2O <=> 2 ADP + Orthophosphate + L-Glutamate + Carbamoyl phosphate (R00575, EC 6.3.5.5). Catalysed by carbamoyl-phosphate synthase large subunit: AB57_3102; carbamoyl-phosphate synthase small subunit: AB57_3101.
(2) Carbamoyl phosphate <=> N-Carbamoyl-L-aspartate. Carbamoyl phosphate + L-Aspartate <=> Orthophosphate + N-Carbamoyl-L-aspartate (R01397, EC 2.1.3.2). Catalysed by aspartate carbamoyltransferase catalytic subunit: AB57_1327.
(3) N-Carbamoyl-L-aspartate <=> (S)-Dihydroorotate. (S)-Dihydroorotate + H2O <=> N-Carbamoyl-L-aspartate (R01993, EC 3.5.2.3). Catalysed by dihydroorotase: AB57_1150, AB57_1328.
(4) (S)-Dihydroorotate <=> Orotate. (S)-Dihydroorotate + Quinone <=> Orotate + Hydroquinone (R01868, EC 1.3.5.2). Catalysed by dihydroorotate dehydrogenase: AB57_2609.
(5) Orotate + 5-Phospho-alpha-D-ribose 1-diphosphate <=> Orotidine 5'-phosphate. Orotidine 5'-phosphate + Diphosphate <=> Orotate + 5-Phospho-alpha-D-ribose 1-diphosphate (R01870, EC 2.4.2.10). Catalysed by orotate phosphoribosyltransferase: AB57_3791.
(6) Orotidine 5'-phosphate <=> UMP. Orotidine 5'-phosphate <=> UMP + CO2 (R00965, EC 4.1.1.23). Catalysed by orotidine-5'-phosphate decarboxylase: AB57_1821.

Leucine degradation, leucine => acetoacetate + acetyl-CoA (module M00036, partly present):
(1) L-Leucine <=> 4-Methyl-2-oxopentanoate. L-Leucine + 2-Oxoglutarate <=> 4-Methyl-2-oxopentanoate + L-Glutamate (R01090, EC 2.6.1.42). Catalysed by branched-chain amino acid aminotransferase: AB57_3409.
(2) 4-Methyl-2-oxopentanoate + Enzyme N6-(lipoyl)lysine => [Dihydrolipoyllysine-residue (2-methylpropanoyl)transferase] S-(3-methylbutanoyl)dihydrolipoyllysine. Reaction R07601 then R07602. No gene is listed for this step.
(3) [Dihydrolipoyllysine-residue (2-methylpropanoyl)transferase] S-(3-methylbutanoyl)dihydrolipoyllysine <=> 3-Methylbutanoyl-CoA + Enzyme N6-(dihydrolipoyl)lysine. Reaction R04097. No gene is listed for this step.
(4) Enzyme N6-(dihydrolipoyl)lysine <=> Enzyme N6-(lipoyl)lysine. Reaction R07618 (AB57_1931, AB57_3124, AB57_3436), as in step 6 of module M00009.
(5) From the product of step 3: 3-Methylbutanoyl-CoA <=> 3-Methylcrotonyl-CoA. 3-Methylbutanoyl-CoA + FAD <=> 3-Methylcrotonyl-CoA + FADH2 (R04095, EC 1.3.8.4, 1.3.8.7). Catalysed by acyl-CoA dehydrogenase: AB57_1192, AB57_1864, AB57_2207, AB57_3464; isovaleryl-CoA dehydrogenase: AB57_1601.
(6) 3-Methylcrotonyl-CoA <=> 3-Methylglutaconyl-CoA. ATP + 3-Methylcrotonyl-CoA + HCO3- <=> ADP + Orthophosphate + 3-Methylglutaconyl-CoA (R04138, EC 6.4.1.4). Catalysed by 3-methylcrotonyl-CoA carboxylase alpha subunit: AB57_1598; 3-methylcrotonyl-CoA carboxylase beta subunit: AB57_1600.
(7) 3-Methylglutaconyl-CoA <=> (S)-3-Hydroxy-3-methylglutaryl-CoA. (S)-3-Hydroxy-3-methylglutaryl-CoA <=> 3-Methylglutaconyl-CoA + H2O (R02085, EC 4.2.1.18). Catalysed by methylglutaconyl-CoA hydratase: AB57_1599.
(8) (S)-3-Hydroxy-3-methylglutaryl-CoA <=> Acetoacetate. (S)-3-Hydroxy-3-methylglutaryl-CoA <=> Acetyl-CoA + Acetoacetate (R01360, EC 4.1.3.4). Catalysed by hydroxymethylglutaryl-CoA lyase: AB57_1547, AB57_1597.

NAD biosynthesis, aspartate => quinolinate => NAD (module M00115, partly present):
(1) L-Aspartate <=> Iminoaspartate. L-Aspartate + Oxygen <=> Iminoaspartate + Hydrogen peroxide (R00481, EC 1.4.3.16). Catalysed by L-aspartate oxidase: AB57_2967. Alternatively: L-Aspartate + NAD+ <=> Iminoaspartate + NADH + H+ (R07410, EC 1.4.1.21). Catalysed by aspartate dehydrogenase: AB57_1031. Alternatively: L-Aspartate + NADP+ <=> Iminoaspartate + NADPH + H+ (R07407, EC 1.4.1.21). Catalysed by aspartate dehydrogenase: AB57_1031.
(2) Iminoaspartate <=> Quinolinate. Quinolinate + 2 H2O + Orthophosphate <=> Iminoaspartate + Glycerone phosphate (R04292, EC 2.5.1.72). Catalysed by quinolinate synthase: AB57_0762.
(3) Quinolinate <=> Nicotinate D-ribonucleotide. Nicotinate D-ribonucleotide + Diphosphate + CO2 <=> Quinolinate + 5-Phospho-alpha-D-ribose 1-diphosphate (R03348, EC 2.4.2.19). Catalysed by nicotinate-nucleotide pyrophosphorylase (carboxylating): AB57_0085.
(4) Nicotinate D-ribonucleotide <=> Deamino-NAD+. Reaction R03005. No gene is listed for this step.
(5) Deamino-NAD+ <=> NAD+. ATP + Deamino-NAD+ + L-Glutamine + H2O <=> AMP + Diphosphate + NAD+ + L-Glutamate (R00257, EC 6.3.5.1). Catalysed by NAD+ synthase (glutamine-hydrolysing): AB57_0905.

Pyridoxal phosphate biosynthesis, erythrose-4P => pyridoxal-P (module M00124, partly present):
(1) D-Erythrose 4-phosphate <=> 4-Phospho-D-erythronate. Reaction R01825. No gene is listed for this step.
(2) 4-Phospho-D-erythronate <=> 2-Oxo-3-hydroxy-4-phosphobutanoate. 4-Phospho-D-erythronate + NAD+ <=> 2-Oxo-3-hydroxy-4-phosphobutanoate + NADH + H+ (R04210, EC 1.1.1.290). Catalysed by erythronate-4-phosphate dehydrogenase: AB57_3051.
(3) 2-Oxo-3-hydroxy-4-phosphobutanoate <=> O-Phospho-4-hydroxy-L-threonine. O-Phospho-4-hydroxy-L-threonine + 2-Oxoglutarate <=> 2-Oxo-3-hydroxy-4-phosphobutanoate + L-Glutamate (R05085, EC 2.6.1.52). Catalysed by phosphoserine aminotransferase: AB57_3027.
(4) O-Phospho-4-hydroxy-L-threonine <=> 2-Amino-3-oxo-4-phosphonooxybutyrate. O-Phospho-4-hydroxy-L-threonine + NAD+ <=> 2-Amino-3-oxo-4-phosphonooxybutyrate + NADH + H+ (R05681, EC 1.1.1.262). Catalysed by 4-hydroxythreonine-4-phosphate dehydrogenase: AB57_3450.
(5) 2-Amino-3-oxo-4-phosphonooxybutyrate <=> 3-Amino-2-oxopropyl phosphate. 2-Amino-3-oxo-4-phosphonooxybutyrate <=> 3-Amino-2-oxopropyl phosphate + CO2 (R07406, EC 1.1.1.262). Catalysed by 4-hydroxythreonine-4-phosphate dehydrogenase: AB57_3450.
(6) 3-Amino-2-oxopropyl phosphate <=> Pyridoxine phosphate. 3-Amino-2-oxopropyl phosphate + 1-Deoxy-D-xylulose 5-phosphate <=> Pyridoxine phosphate + Orthophosphate + 2 H2O (R05838, EC 2.6.99.2). Catalysed by pyridoxine 5-phosphate synthase: AB57_2957.
(7) Pyridoxine phosphate <=> Pyridoxal phosphate. Pyridoxine phosphate + Oxygen <=> Hydrogen peroxide + Pyridoxal phosphate (R00278, EC 1.4.3.5). Catalysed by pyridoxamine 5'-phosphate oxidase: AB57_3768.

Thiamine biosynthesis, prokaryotes, AIR (+ DXP/glycine) => TMP/TPP (module M00895, partly present):
(1) Sulfur-carrier protein <=> Adenylyl-[sulfur-carrier protein]. Reaction R07459. No gene is listed for this step.
(2) Adenylyl-[sulfur-carrier protein] <=> Thiocarboxy-[sulfur-carrier protein]. Reaction R07461. No gene is listed for this step.
(3) New starting compound: Glycine <=> Iminoglycine. Glycine + Oxygen <=> Iminoglycine + Hydrogen peroxide (R07463, EC 1.4.3.19). Catalysed by glycine oxidase: AB57_0952.
(4) 1-Deoxy-D-xylulose 5-phosphate + Iminoglycine + Thiocarboxy-[sulfur-carrier protein] <=> 2-[(2R,5Z)-2-Carboxy-4-methylthiazol-5(2H)-ylidene]ethyl phosphate. 1-Deoxy-D-xylulose 5-phosphate + Iminoglycine + Thiocarboxy-[sulfur-carrier protein] <=> 2-[(2R,5Z)-2-Carboxy-4-methylthiazol-5(2H)-ylidene]ethyl phosphate + Sulfur-carrier protein + 2 H2O (R10247, EC 2.8.1.10). Catalysed by thiazole synthase: AB57_2623.
(5) 2-[(2R,5Z)-2-Carboxy-4-methylthiazol-5(2H)-ylidene]ethyl phosphate <=> 2-(2-Carboxy-4-methylthiazol-5-yl)ethyl phosphate. Reaction R09977. No gene is listed for this step.
(6) New starting compound: Aminoimidazole ribotide <=> 4-Amino-2-methyl-5-(phosphooxymethyl)pyrimidine. Aminoimidazole ribotide + S-Adenosyl-L-methionine <=> 4-Amino-2-methyl-5-(phosphooxymethyl)pyrimidine + 5'-Deoxyadenosine + L-Methionine + Formate + CO (R03472, EC 4.1.99.17). Catalysed by phosphomethylpyrimidine synthase: AB57_0340.
(7) 4-Amino-2-methyl-5-(phosphooxymethyl)pyrimidine <=> 4-Amino-5-hydroxymethyl-2-methylpyrimidine diphosphate. Reaction R04509 (AB57_0874), as in step 3 of module M00899.
(8) 4-Amino-5-hydroxymethyl-2-methylpyrimidine diphosphate + 2-(2-Carboxy-4-methylthiazol-5-yl)ethyl phosphate <=> Thiamin monophosphate. 4-Amino-5-hydroxymethyl-2-methylpyrimidine diphosphate + 2-(2-Carboxy-4-methylthiazol-5-yl)ethyl phosphate <=> Thiamin monophosphate + Diphosphate + CO2 (R10712, EC 2.5.1.3). Catalysed by thiamine-phosphate pyrophosphorylase: AB57_2896.
(9) Thiamin monophosphate <=> Thiamin diphosphate. ATP + Thiamin monophosphate <=> ADP + Thiamin diphosphate (R00617, EC 2.7.4.16). Catalysed by thiamine-monophosphate kinase: AB57_3841.

Tyrosine degradation, tyrosine => homogentisate (module M00044, partly present):
(1) L-Tyrosine <=> 3-(4-Hydroxyphenyl)pyruvate. L-Tyrosine + 2-Oxoglutarate <=> 3-(4-Hydroxyphenyl)pyruvate + L-Glutamate (R00734, EC 2.6.1.1, 2.6.1.57, 2.6.1.9). Catalysed by aspartate aminotransferase: AB57_2951; histidinol-phosphate aminotransferase: AB57_0737; aromatic-amino-acid transaminase: AB57_0120.
(2) 3-(4-Hydroxyphenyl)pyruvate <=> Homogentisate. 3-(4-Hydroxyphenyl)pyruvate + Oxygen <=> Homogentisate + CO2 (R02521, EC 1.13.11.27). Catalysed by 4-hydroxyphenylpyruvate dioxygenase: AB57_3871.
(3) Homogentisate <=> 4-Maleylacetoacetate. Reaction R02519. No gene is listed for this step.
(4) 4-Maleylacetoacetate <=> 4-Fumarylacetoacetate (R03181, EC 5.2.1.2). Catalysed by maleylacetoacetate isomerase: AB57_3868.
(5) 4-Fumarylacetoacetate <=> Acetoacetate + Fumarate. Acetoacetate + Fumarate <=> 4-Fumarylacetoacetate + H2O (R01364, EC 3.7.1.2). Catalysed by fumarylacetoacetase: AB57_3867.

Pantothenate biosynthesis, valine/L-aspartate => pantothenate (module M00119, partly present):
(1) L-Valine <=> 3-Methyl-2-oxobutanoic acid. Reaction R01214 (AB57_3409), as in step 5 of module M00019.
(2) 3-Methyl-2-oxobutanoic acid <=> 2-Dehydropantoate. 5,10-Methylenetetrahydrofolate + 3-Methyl-2-oxobutanoic acid + H2O <=> Tetrahydrofolate + 2-Dehydropantoate (R01226, EC 2.1.2.11). Catalysed by 3-methyl-2-oxobutanoate hydroxymethyltransferase: AB57_0689.
(3) 2-Dehydropantoate <=> (R)-Pantoate. Reaction R02472. No gene is listed for this step.
(4) New starting compound: L-Aspartate <=> beta-Alanine. L-Aspartate <=> beta-Alanine + CO2 (R00489, EC 4.1.1.11). Catalysed by aspartate 1-decarboxylase: AB57_0879.
(5) (R)-Pantoate + beta-Alanine <=> Pantothenate. ATP + (R)-Pantoate + beta-Alanine <=> AMP + Diphosphate + Pantothenate (R02473, EC 6.3.2.1). Catalysed by pantoate--beta-alanine ligase: AB57_0690.

GABA (gamma-Aminobutyrate) shunt (module M00027, partly present):
(1) L-Glutamate <=> 4-Aminobutanoate. Reaction R00261. No gene is listed for this step.
(2) 4-Aminobutanoate <=> Succinate semialdehyde. 4-Aminobutanoate + 2-Oxoglutarate <=> Succinate semialdehyde + L-Glutamate (R01648, EC 2.6.1.19). Catalysed by 4-aminobutyrate aminotransferase: AB57_3728.
(3) Succinate semialdehyde <=> Succinate. Succinate semialdehyde + NAD+ + H2O <=> Succinate + NADH + H+ (R00713, EC 1.2.1.16). Catalysed by succinate-semialdehyde dehydrogenase / glutarate-semialdehyde dehydrogenase: gabD (AB57_0901), gabD (AB57_1561), gabD (AB57_3727). Alternatively: Succinate semialdehyde + NADP+ + H2O <=> Succinate + NADPH + H+ (R00714, EC 1.2.1.16, 1.2.1.79). Catalysed by succinate-semialdehyde dehydrogenase / glutarate-semialdehyde dehydrogenase: gabD.

Methionine degradation (module M00035, partly present):
(1) L-Methionine <=> S-Adenosyl-L-methionine. Orthophosphate + Diphosphate + S-Adenosyl-L-methionine <=> ATP + L-Methionine + H2O (R00177, EC 2.5.1.6). Catalysed by S-adenosylmethionine synthetase: AB57_1761.
(2) S-Adenosyl-L-methionine <=> S-Adenosyl-L-homocysteine. S-Adenosyl-L-methionine + DNA cytosine <=> S-Adenosyl-L-homocysteine + 5-Methylcytosine in DNA (R04858, EC 2.1.1.37). Catalysed by DNA (cytosine-5)-methyltransferase 1: AB57_1246, AB57_3851.
(3) S-Adenosyl-L-homocysteine <=> L-Homocysteine. S-Adenosyl-L-homocysteine + H2O <=> Adenosine + L-Homocysteine (R00192, EC 3.13.2.1). Catalysed by adenosylhomocysteinase: AB57_2767.
(4) L-Serine + L-Homocysteine <=> L-Cystathionine. Reaction R01290. No gene is listed for this step.

C1-unit interconversion, prokaryotes (module M00140, partly present):
(1) Tetrahydrofolate <=> 5,10-Methylenetetrahydrofolate. 5,10-Methylenetetrahydrofolate + Glycine + H2O <=> Tetrahydrofolate + L-Serine (R00945, EC 2.1.2.1). Catalysed by glycine hydroxymethyltransferase: glyA (AB57_2665).
(2) 5,10-Methylenetetrahydrofolate <=> 5,10-Methenyltetrahydrofolate. 5,10-Methylenetetrahydrofolate + NADP+ <=> 5,10-Methenyltetrahydrofolate + NADPH (R01220, EC 1.5.1.5). Catalysed by methylenetetrahydrofolate dehydrogenase (NADP+) / methenyltetrahydrofolate cyclohydrolase: AB57_3091.
(3) 5,10-Methenyltetrahydrofolate <=> 10-Formyltetrahydrofolate. 5,10-Methenyltetrahydrofolate + H2O <=> 10-Formyltetrahydrofolate + H+ (R01655, EC 3.5.4.9). Catalysed by methylenetetrahydrofolate dehydrogenase (NADP+) / methenyltetrahydrofolate cyclohydrolase: AB57_3091.
(4) 10-Formyltetrahydrofolate <=> Tetrahydrofolate. Reaction R00943. No gene is listed for this step.

Entner-Doudoroff pathway, glucose-6P => glyceraldehyde-3P + pyruvate (module M00008, partly present):
(1) beta-D-Glucose 6-phosphate <=> D-Glucono-1,5-lactone 6-phosphate. Reaction R02736. No gene is listed for this step.
(2) D-Glucono-1,5-lactone 6-phosphate <=> 6-Phospho-D-gluconate. Reaction R02035 (AB57_2373), as in step 2 of module M00004.
(3) 6-Phospho-D-gluconate <=> 2-Dehydro-3-deoxy-6-phospho-D-gluconate. 6-Phospho-D-gluconate <=> 2-Dehydro-3-deoxy-6-phospho-D-gluconate + H2O (R02036, EC 4.2.1.12). Catalysed by phosphogluconate dehydratase: AB57_0587.
(4) 2-Dehydro-3-deoxy-6-phospho-D-gluconate <=> D-Glyceraldehyde 3-phosphate + Pyruvate (R05605, EC 4.1.2.14). Catalysed by 2-dehydro-3-deoxyphosphogluconate aldolase / (4S)-4-hydroxy-2-oxoglutarate aldolase: AB57_0588.

Assimilatory sulfate reduction, sulfate => H2S (module M00176, partly present):
(1) Sulfate <=> Adenylyl sulfate. ATP + Sulfate <=> Diphosphate + Adenylyl sulfate (R00529, EC 2.7.7.4). Catalysed by sulfate adenylyltransferase subunit 1: AB57_1081; sulfate adenylyltransferase subunit 2: AB57_1080.
(2) Adenylyl sulfate <=> 3'-Phosphoadenylyl sulfate. Reaction R00509. No gene is listed for this step.
(3) 3'-Phosphoadenylyl sulfate <=> Sulfite. Thioredoxin + 3'-Phosphoadenylyl sulfate <=> Thioredoxin disulfide + Sulfite + Adenosine 3',5'-bisphosphate (R02021, EC 1.8.4.8). Catalysed by phosphoadenosine phosphosulfate reductase: AB57_3276.
(4) Sulfite <=> Hydrogen sulfide. Hydrogen sulfide + 3 NADP+ + 3 H2O <=> Sulfite + 3 NADPH + 3 H+ (R00858, EC 1.8.1.2). Catalysed by sulfite reductase (NADPH) flavoprotein alpha-component: AB57_3301; sulfite reductase (NADPH) hemoprotein beta-component: AB57_3350.

Isoleucine biosynthesis, pyruvate => 2-oxobutanoate (module M00535, partly present):
(1) Pyruvate <=> (R)-2-Methylmalate. Reaction R07399. No gene is listed for this step.
(2) (R)-2-Methylmalate <=> 2-Methylmaleate. (R)-2-Methylmalate <=> 2-Methylmaleate + H2O (R03896, EC 4.2.1.35). Catalysed by 3-isopropylmalate/(R)-2-methylmalate dehydratase large subunit: AB57_0494; 3-isopropylmalate/(R)-2-methylmalate dehydratase small subunit: AB57_0495.
(3) 2-Methylmaleate <=> D-erythro-3-Methylmalate. 2-Methylmaleate + H2O <=> D-erythro-3-Methylmalate (R03898, EC 4.2.1.35). Catalysed by 3-isopropylmalate/(R)-2-methylmalate dehydratase large subunit: AB57_0494; 3-isopropylmalate/(R)-2-methylmalate dehydratase small subunit: AB57_0495.
(4) D-erythro-3-Methylmalate <=> 2-Oxobutanoate. 2-Oxobutanoate + CO2 + NADH + H+ <=> D-erythro-3-Methylmalate + NAD+ (R00994, EC 1.1.1.85). Catalysed by 3-isopropylmalate dehydrogenase: AB57_0497.

Assimilatory nitrate reduction, nitrate => ammonia (module M00531, partly present):
(1) Nitrate <=> Nitrite. Nitrite + Acceptor + H2O <=> Nitrate + Reduced acceptor (R00798, EC 1.7.99.-). Catalysed by assimilatory nitrate reductase catalytic subunit: AB57_2351.
(2) Nitrite <=> Ammonia. Ammonia + 3 NAD+ + 2 H2O <=> Nitrite + 3 NADH + 3 H+ (R00787, EC 1.7.1.15, 1.7.1.4). Catalysed by nitrite reductase (NADH) large subunit: AB57_2353; nitrite reductase [NAD(P)H] large subunit: AB57_2352. Alternatively: Ammonia + 3 NADP+ + 2 H2O <=> Nitrite + 3 NADPH + 3 H+ (R00789, EC 1.7.1.4). Catalysed by nitrite reductase [NAD(P)H] large subunit: AB57_2352.

Fatty acid biosynthesis, initiation (module M00082, partly present):
(1) Acetyl-CoA <=> Malonyl-CoA. ATP + Acetyl-CoA + HCO3- <=> ADP + Orthophosphate + Malonyl-CoA (R00742, EC 6.4.1.2). Catalysed by acetyl-CoA carboxylase, biotin carboxylase subunit: AB57_2360; acetyl-CoA carboxylase carboxyl transferase subunit alpha: AB57_0711; acetyl-CoA carboxylase carboxyl transferase subunit beta: AB57_3372; acetyl-CoA carboxylase biotin carboxyl carrier protein: AB57_2359; acetyl-CoA/propionyl-CoA/long-chain acyl-CoA carboxylase, biotin carboxylase, biotin carboxyl carrier protein: AB57_1456.
(2) Malonyl-CoA <=> Malonyl-[acyl-carrier protein]. Malonyl-CoA + Acyl-carrier protein <=> CoA + Malonyl-[acyl-carrier protein] (R01626, EC 2.3.1.39). Catalysed by [acyl-carrier-protein] S-malonyltransferase: AB57_0870.
(3) From the substrate of step 1: Acetyl-CoA <=> Acetyl-[acyl-carrier protein]. Reaction R01624. No gene is listed for this step.
(4) Acetyl-[acyl-carrier protein] + Malonyl-[acyl-carrier protein] <=> Acetoacetyl-[acp]. Reaction R04355 (AB57_0909), as in step 1 of module M00083.

C10-C20 isoprenoid biosynthesis, bacteria (module M00364, partly present):
(1) Dimethylallyl diphosphate + Isopentenyl diphosphate <=> Geranyl diphosphate. Dimethylallyl diphosphate + Isopentenyl diphosphate <=> Diphosphate + Geranyl diphosphate (R01658, EC 2.5.1.1). Catalysed by farnesyl diphosphate synthase: AB57_3182.
(2) Geranyl diphosphate + Isopentenyl diphosphate <=> trans,trans-Farnesyl diphosphate. Geranyl diphosphate + Isopentenyl diphosphate <=> Diphosphate + trans,trans-Farnesyl diphosphate (R02003, EC 2.5.1.10). Catalysed by farnesyl diphosphate synthase: AB57_3182.
(3) trans,trans-Farnesyl diphosphate + Isopentenyl diphosphate <=> Geranylgeranyl diphosphate. Reaction R02061. No gene is listed for this step.

GABA biosynthesis, prokaryotes, putrescine => GABA (module M00136, partly present):
(1) Putrescine <=> gamma-L-Glutamylputrescine. ATP + L-Glutamate + Putrescine <=> ADP + Orthophosphate + gamma-L-Glutamylputrescine (R07414, EC 6.3.1.11). Catalysed by gamma-glutamylputrescine synthase: AB57_2469.
(2) gamma-L-Glutamylputrescine <=> gamma-Glutamyl-gamma-aminobutyraldehyde. gamma-L-Glutamylputrescine + H2O + Oxygen <=> gamma-Glutamyl-gamma-aminobutyraldehyde + Ammonia + Hydrogen peroxide (R07415, EC 1.4.3.-). Catalysed by gamma-glutamylputrescine oxidase: AB57_1166.
(3) gamma-Glutamyl-gamma-aminobutyraldehyde <=> 4-(L-gamma-Glutamylamino)butanoate. Reaction R07417 or R07418. No gene is listed for this step.
(4) 4-(L-gamma-Glutamylamino)butanoate <=> 4-Aminobutanoate. Reaction R07419. No gene is listed for this step.

Acylglycerol degradation (module M00098, partly present):
(1) Triacylglycerol <=> 1,2-Diacyl-sn-glycerol. Triacylglycerol + H2O <=> 1,2-Diacyl-sn-glycerol + Fatty acid (R02250, EC 3.1.1.3). Catalysed by triacylglycerol lipase: AB57_3614.
(2) 1,2-Diacyl-sn-glycerol <=> 1-Acylglycerol. 1,2-Diacyl-sn-glycerol + H2O <=> 1-Acylglycerol + Fatty acid (R02687, EC 3.1.1.3). Catalysed by triacylglycerol lipase: AB57_3614.
(3) 1-Acylglycerol <=> Glycerol. Reaction R01351. No gene is listed for this step.

UDP-Glc biosynthesis, Glc => UDP-Glc (module M00549, partly present):
(1) alpha-D-Glucose <=> alpha-D-Glucose 6-phosphate. Reaction R01786 or R02189. No gene is listed for this step.
(2) alpha-D-Glucose 6-phosphate <=> D-Glucose 1-phosphate. D-Glucose 1-phosphate <=> alpha-D-Glucose 6-phosphate (R00959, EC 5.4.2.2). Catalysed by phosphomannomutase / phosphoglucomutase: AB57_0935.
(3) D-Glucose 1-phosphate <=> UDP-glucose. UTP + D-Glucose 1-phosphate <=> Diphosphate + UDP-glucose (R00289, EC 2.7.7.9). Catalysed by UTP--glucose-1-phosphate uridylyltransferase: galU (AB57_06150).

Galactose degradation, Leloir pathway, galactose => alpha-D-glucose-1P (module M00632, partly present):
(1) D-Galactose <=> alpha-D-Galactose (R10619, EC 5.1.3.3). Catalysed by aldose 1-epimerase: AB57_1041.
(2) alpha-D-Galactose <=> alpha-D-Galactose 1-phosphate. Reaction R01092. No gene is listed for this step.
(3) alpha-D-Galactose 1-phosphate + UDP-glucose <=> UDP-alpha-D-galactose + D-Glucose 1-phosphate. Reaction R00955. No gene is listed for this step.
(4) UDP-alpha-D-galactose <=> UDP-glucose. UDP-glucose <=> UDP-alpha-D-galactose (R00291, EC 5.1.3.2). Catalysed by UDP-glucose 4-epimerase: gne3 (AB57_06135), gne1 (AB57_06165), AB57_2335.

Dimethylsulfoniopropionate (DMSP) degradation, demethylation pathway, DMSP => methanethiol (module M00990, partly present):
(1) S,S-Dimethyl-beta-propiothetin <=> 3-(Methylthio)propanoate. Reaction R10333. No gene is listed for this step.
(2) 3-(Methylthio)propanoate <=> 3-(Methylthio)propanoyl-CoA. ATP + 3-(Methylthio)propanoate + CoA <=> AMP + Diphosphate + 3-(Methylthio)propanoyl-CoA (R10820, EC 6.2.1.44). Catalysed by 3-(methylthio)propionyl---CoA ligase: AB57_0694.
(3) 3-(Methylthio)propanoyl-CoA <=> 3-(Methylthio)acryloyl-CoA. 3-(Methylthio)propanoyl-CoA + Acceptor <=> 3-(Methylthio)acryloyl-CoA + Reduced acceptor (R11130, EC 1.3.99.41). Catalysed by 3-(methylsulfanyl)propanoyl-CoA dehydrogenase: AB57_3390, AB57_3391, AB57_3563.
(4) 3-(Methylthio)acryloyl-CoA <=> Methanethiol + Acetaldehyde. Reaction R10936. No gene is listed for this step.

Further reactions:
(25R)-3alpha,7alpha,12alpha-Trihydroxy-5beta-cholestan-26-oyl-CoA <=> (25S)-3alpha,7alpha,12alpha-Trihydroxy-5beta-cholestan-26-oyl-CoA (R08734, EC 5.1.99.4). Catalysed by alpha-methylacyl-CoA racemase: AB57_3354.
(25R)-3alpha,7alpha-Dihydroxy-5beta-cholestanoyl-CoA <=> (25S)-3alpha,7alpha-Dihydroxy-5beta-cholestanoyl-CoA (R08739, EC 5.1.99.4). Catalysed by alpha-methylacyl-CoA racemase: AB57_3354.
3-Oxopropanoate <=> 3-Hydroxypropanoate. 3-Hydroxypropanoate + NADP+ <=> 3-Oxopropanoate + NADPH + H+ (R09289, EC 1.1.1.-). Catalysed by 3-hydroxy acid dehydrogenase / malonic semialdehyde reductase: AB57_2955.
3-Hydroxypropionyl-CoA <=> Propenoyl-CoA. 3-Hydroxypropionyl-CoA <=> Propenoyl-CoA + H2O (R03045, EC 4.2.1.17). Catalysed by enoyl-CoA hydratase: AB57_0148, AB57_1524, AB57_1585; 3-hydroxyacyl-CoA dehydrogenase / enoyl-CoA hydratase / 3-hydroxybutyryl-CoA epimerase: AB57_3357; 3-hydroxyacyl-CoA dehydrogenase / enoyl-CoA hydratase / 3-hydroxybutyryl-CoA epimerase / enoyl-CoA isomerase: AB57_0387.
Propanoyl-CoA <=> (S)-Methylmalonyl-CoA. ATP + Propanoyl-CoA + HCO3- <=> ADP + Orthophosphate + (S)-Methylmalonyl-CoA (R01859, EC 6.4.1.3). Catalysed by acetyl-CoA/propionyl-CoA/long-chain acyl-CoA carboxylase, biotin carboxylase, biotin carboxyl carrier protein: AB57_1456.
3-Oxo-OPC8-CoA <=> OPC6-CoA. OPC6-CoA + Acetyl-CoA <=> CoA + 3-Oxo-OPC8-CoA (R07891, EC 2.3.1.16). Catalysed by acetyl-CoA acyltransferase: fadA.
3-Oxo-OPC6-CoA <=> OPC4-CoA. OPC4-CoA + Acetyl-CoA <=> CoA + 3-Oxo-OPC6-CoA (R07895, EC 2.3.1.16). Catalysed by acetyl-CoA acyltransferase: fadA.
3-Oxo-OPC4-CoA <=> (+)-7-Isojasmonic acid CoA. (+)-7-Isojasmonic acid CoA + Acetyl-CoA <=> CoA + 3-Oxo-OPC4-CoA (R07899, EC 2.3.1.16). Catalysed by acetyl-CoA acyltransferase: fadA.
